Benzoxazinoid biosynthesis in Nonlabens dokdonensis (strain DSM 17205 / KCTC 12402 / DSW-6)
Subsystem of Path2Models BMID000000142104, a genome-scale metabolic model of Nonlabens dokdonensis (strain DSM 17205 / KCTC 12402 / DSW-6). It holds 1 reaction and 1 gene.
The model assigns no subsystems; reactions are grouped by the KEGG pathway of their KEGG reaction, so a group may be only a fragment of its pathway. Arrows are two-way because the pipeline did not curate directions.

reaction | equation | compartment | EC | gene rule | PMID
(1S,2R)-1-C-(indol-3-yl)glycerol 3-phosphate D-glyceraldehyde-3-phosphate-lyase | indole + D-glyceraldehyde 3-phosphate ⇌ (1S,2R)-1-C-(indol-3-yl)glycerol 3-phosphate(2-) | intracellular | 4.1.2.8, 4.2.1.20 | DDD_0600 | -